Cardiolipin Biosynthesis CL(16:1(9Z)/17:0cycw7/16:1(9Z)/17:0cycw7) (SMP0670373)

Organism: Escherichia coli (strain UTI89 / UPEC)
Category: Metabolite Pathway / Metabolic
Propagated by homology from SMP0641486

Description
Phospholipids are membrane components in E. coli. The major phospholipids of E. coli are phosphatidylethanolamine, phosphatidylglycerol, and cardiolipin. All phospholipids contain sn-glycerol-3-phosphate esterified with fatty acids at the sn-1 and sn-2 positions. The reaction starts from a glycerone phosphate (dihydroxyacetone phosphate) produced in glycolysis. The glycerone phosphate is transformed into an sn-glycerol 3-phosphate (glycerol 3 phosphate) by NADPH-driven glycerol-3-phosphate dehydrogenase. sn-Glycerol 3-phosphate is transformed to a 1-acyl-sn-glycerol 3-phosphate (lysophosphatidic acid). This can be achieved by an sn-glycerol-3-phosphate acyltransferase that interacts either with a long-chain acyl-CoA or with an acyl-[acp]. The 1-acyl-sn-glycerol 3-phosphate is transformed into a 1,2-diacyl-sn-glycerol 3-phosphate (phosphatidic acid) through a 1-acylglycerol-3-phosphate O-acyltransferase. This compound is then converted into a CPD-diacylglycerol through a CTP phosphatidate cytididyltransferase. CPD-diacylglycerol can be transformed either into an L-1-phosphatidylserine or an L-1-phosphatidylglycerol-phosphate through a phosphatidylserine synthase or a phosphatidylglycerophosphate synthase, respectively. The L-1-phosphatidylserine transforms into L-1-phosphatidylethanolamine through a phosphatidylserine decarboxylase. On the other hand, L-1-phosphatidylglycerol-phosphate gets transformed into an L-1-phosphatidyl-glycerol through a phosphatidylglycerophosphatase. These 2 products combine to produce a cardiolipin and an ethanolamine. The L-1 phosphatidyl-glycerol can also interact with cardiolipin synthase resulting in a glycerol and a cardiolipin.